pyrimidine deoxyribonucleotides de novo biosynthesis IV in Blautia producta
Subsystem of YL58 (AGStecher/OMM12-Resource), a genome-scale metabolic model of Blautia producta. It holds 18 reactions and 13 genes.

1. ATP phosphohydrolase (protein-secreting) (rxn00062_c0), EC 7.1.2.2, 3.6.3.14
   H2O + ATP => Phosphate + H+ + ADP  (cytosol)
   Genes: ((QQQ91385_1 or QQQ91512_1 or QQQ93424_1) and QQQ93422_1) or QQQ91378_1 or QQQ91500_1 or QQQ92116_1 or QQQ92264_1 or QQQ93400_1 or QQQ95585_1

2. ATP:2'-deoxy-5-hydroxymethylcytidine-5'-diphosphate phosphotransferase (rxn00107_c0), EC 2.7.4.6
   ATP + 2'-Deoxy-5-hydroxymethylcytidine-5'-diphosphate <=> ADP + 2'-Deoxy-5-hydroxymethylcytidine-5'-triphosphate  (cytosol)
   Genes: QQQ94610_1

3. ATP:UDP phosphotransferase (rxn00117_c0), EC 2.7.4.6
   ATP + UDP <=> ADP + UTP  (cytosol)
   Genes: QQQ94610_1

4. ATP:GDP phosphotransferase (rxn00237_c0), EC 2.7.4.6
   ATP + GDP <=> ADP + GTP  (cytosol)
   Genes: QQQ94610_1

5. ATP:nucleoside-diphosphate phosphotransferase (rxn00238_c0), EC 2.7.4.6
   ATP + NDP <=> ADP + NTP  (cytosol)
   Genes: QQQ94610_1

6. ATP:CDP phosphotransferase (rxn00409_c0), EC 2.7.4.6
   ATP + CDP <=> ADP + CTP  (cytosol)
   Genes: QQQ94610_1

7. ATP:IDP phosphotransferase (rxn00515_c0), EC 2.7.4.6
   ATP + IDP <=> ADP + ITP  (cytosol)
   Genes: QQQ94610_1

8. ATP:dTDP phosphotransferase (rxn01512_c0), EC 2.7.4.6
   ATP + dTDP <=> ADP + TTP  (cytosol)
   Genes: QQQ94610_1

9. ATP:dIDP phosphotransferase (rxn02517_c0), EC 2.7.4.6
   ATP + dIDP <=> ADP + dITP  (cytosol)
   Genes: QQQ94610_1

10. ATP:dADP phosphotransferase (rxn00839_c0), EC 2.7.4.6
   ATP + dADP <=> ADP + dATP  (cytosol)
   Genes: QQQ94610_1

11. ATP:dGDP phosphotransferase (rxn01353_c0), EC 2.7.4.6
   ATP + dGDP <=> ADP + dGTP  (cytosol)
   Genes: QQQ94610_1

12. ATP:dCDP phosphotransferase (rxn01673_c0), EC 2.7.4.6
   ATP + dCDP <=> ADP + dCTP  (cytosol)
   Genes: QQQ94610_1

13. ATP:dUDP phosphotransferase (rxn01678_c0), EC 2.7.4.6
   ATP + dUDP <=> ADP + dUTP  (cytosol)
   Genes: QQQ94610_1

14. 2'-Deoxyadenosine 5'-diphosphate:oxidized-thioredoxin 2'-oxidoreductase (rxn05231_c0), EC 1.17.4.1
   ADP + trdrd => H2O + dADP + trdox  (cytosol)
   Genes: QQQ92381_1 and QQQ95590_1

15. 2'-Deoxyribonucleoside diphosphate:oxidized-thioredoxin 2'-oxidoreductase (rxn06641_c0), EC 1.17.4.1
   H2O + trdox + 2'-Deoxyribonucleoside diphosphate <=> trdrd + Ribonucleoside diphosphate  (cytosol)
   Genes: QQQ92381_1 and QQQ95590_1

16. 2'-Deoxyguanosine 5'-diphosphate:oxidized-thioredoxin 2'-oxidoreductase (rxn05233_c0), EC 1.17.4.1
   GDP + trdrd => H2O + dGDP + trdox  (cytosol)
   Genes: QQQ92381_1 and QQQ95590_1

17. 2'-Deoxyuridine 5'-diphosphate:oxidized-thioredoxin 2'-oxidoreductase (rxn06075_c0), EC 1.17.4.1
   UDP + trdrd => H2O + dUDP + trdox  (cytosol)
   Genes: QQQ92381_1 and QQQ95590_1

18. 2'-Deoxycytidine diphosphate:oxidized-thioredoxin 2'-oxidoreductase (rxn06076_c0), EC 1.17.4.1
   CDP + trdrd => H2O + dCDP + trdox  (cytosol)
   Genes: QQQ92381_1 and QQQ95590_1

Genes: QQQ91385_1, QQQ91512_1, QQQ93424_1, QQQ93422_1, QQQ91378_1, QQQ91500_1, QQQ92116_1, QQQ92264_1, QQQ93400_1, QQQ95585_1, QQQ94610_1, QQQ92381_1, QQQ95590_1